One subsystem of 352_or_mb1_mdr_rdr_dp_mb2_lib_bz_fix (JorgeAEP/JorgeEspejel_MasterThesis), a genome-scale metabolic model of an organism or community that the file does not name: 40 reactions and 61 genes.
The model file names no subsystems; reactions are grouped by the subsystem or pathway that their identifiers have in BiGG, VMH, KEGG or MetaCyc, so a group may be only a fragment of its pathway.

reaction | equation | compartment | EC | gene rule | PMID
ATP synthase (four protons for one ATP) (periplasm) | ADP [cytosol] + 4 H+ [periplasm] + Phosphate [cytosol] ⇌ ATP [cytosol] + H2O [cytosol] + 3 H+ [cytosol] | several | 3.6.3.14 | (HDIOOA_02743 and HDIOOA_02745 and HDIOOA_02746 and HDIOOA_02747 and HDIOOA_02749) or (HDIOOA_02742 and HDIOOA_02743 and HDIOOA_02745 and HDIOOA_02746 and HDIOOA_02748 and HDIOOA_02750) or (HDIOOA_02742 and HDIOOA_02743 and HDIOOA_02745 and HDIOOA_02746 and HDIOOA_02747 and HDIOOA_02748 and HDIOOA_02750) | -
Cytochrome oxidase bd (ubiquinol-8: 2 protons) | 2 H+ [cytosol] + 0.5 O2 [cytosol] + Ubiquinol-8 [cytosol] → H2O [cytosol] + 2 H+ [extracellular space] + Ubiquinone-8 [cytosol] | several | - | HDIOOA_02488 | -
Cytochrome oxidase bd (ubiquinol-8: 2 protons) (periplasm) | 2 H+ [cytosol] + 0.5 O2 [cytosol] + Ubiquinol-8 [cytosol] → H2O [cytosol] + 2 H+ [periplasm] + Ubiquinone-8 [cytosol] | several | - | HDIOOA_02487 and HDIOOA_02488 | -
Formate dehydrogenase (quinone-8) (periplasm) | Formate [periplasm] + 2 H+ [cytosol] + Ubiquinone-8 [cytosol] → CO2 [periplasm] + H+ [periplasm] + Ubiquinol-8 [cytosol] | several | - | HDIOOA_01862 | -
Formate dehydrogenase (quinone-8) (periplasm) | Formate [periplasm] + 2 H+ [cytosol] + Ubiquinone-8 [cytosol] → CO2 [cytosol] + H+ [periplasm] + Ubiquinol-8 [cytosol] | several | 1.2.2.1 | HDIOOA_01862 | -
Glycerol-3-phosphate dehydrogenase (ubiquinone-8) | Glycerol 3-phosphate + Ubiquinone-8 → Dihydroxyacetone phosphate + Ubiquinol-8 | cytosol | - | HDIOOA_01690 or (HDIOOA_01690 and HDIOOA_03842) | -
Glucose dehydrogenase (ubiquinone-8 as acceptor) (periplasm) | D-Glucose [periplasm] + H2O [periplasm] + Ubiquinone-8 [cytosol] → D-Gluconate [periplasm] + H+ [periplasm] + Ubiquinol-8 [cytosol] | several | - | HDIOOA_00186 or HDIOOA_03191 | -
Hydrogenase (ubiquinone-8: 2 protons) (periplasm) | Hydrogen [cytosol] + 2 H+ [cytosol] + Ubiquinone-8 [cytosol] → 2 H+ [periplasm] + Ubiquinol-8 [cytosol] | several | - | HDIOOA_02797 | -
D-lactate dehydrogenase | D-Lactate + Ubiquinone-8 → Pyruvate + Ubiquinol-8 | cytosol | - | HDIOOA_00922 or (HDIOOA_02897 and HDIOOA_02899 and HDIOOA_03505) | -
L-Lactate dehydrogenase (ubiquinone) | L-Lactate + Ubiquinone-8 → Pyruvate + Ubiquinol-8 | cytosol | 1.1.2.3 | HDIOOA_01661 | -
NADH dehydrogenase (ubiquinone-8 ) | H+ + Nicotinamide adenine dinucleotide - reduced + Ubiquinone-8 → Nicotinamide adenine dinucleotide + Ubiquinol-8 | cytosol | - | HDIOOA_01195 or HDIOOA_01402 or HDIOOA_02611 or HDIOOA_04093 or HDIOOA_04739 | -
NADPH Quinone Reductase (Ubiquinone-8) | H+ + Nicotinamide adenine dinucleotide phosphate - reduced + Ubiquinone-8 → Nicotinamide adenine dinucleotide phosphate + Ubiquinol-8 | cytosol | - | HDIOOA_01756 | -
NAD transhydrogenase | Nicotinamide adenine dinucleotide + Nicotinamide adenine dinucleotide phosphate - reduced → Nicotinamide adenine dinucleotide - reduced + Nicotinamide adenine dinucleotide phosphate | cytosol | 1.6.1.1, 1.6.1.2, 1.6.1.3 | HDIOOA_03428 and HDIOOA_03431 | -
Polyphosphate kinase | ATP + Phosphate → ADP + Diphosphate | cytosol | - | HDIOOA_00837 or HDIOOA_03717 | -
Polyphosphate kinase | ATP + Diphosphate → ADP + Inorganic triphosphate | cytosol | - | HDIOOA_00837 or HDIOOA_03717 | -
Succinate dehyrdogenase | Flavin adenine dinucleotide reduced + Ubiquinone-8 → Flavin adenine dinucleotide oxidized + Ubiquinol-8 | cytosol | - | (HDIOOA_01072 and HDIOOA_01073 and HDIOOA_01340) or (HDIOOA_01540 and HDIOOA_01541 and HDIOOA_01542) | -
Succinate dehydrogenase (irreversible) | Ubiquinone-8 + Succinate → Fumarate + Ubiquinol-8 | cytosol | - | HDIOOA_01540 or HDIOOA_01542 or (HDIOOA_01539 and HDIOOA_01542) or (HDIOOA_01540 and HDIOOA_01542) | -
NAD(P) transhydrogenase (periplasm) | 2 H+ [periplasm] + Nicotinamide adenine dinucleotide - reduced [cytosol] + Nicotinamide adenine dinucleotide phosphate [cytosol] → 2 H+ [cytosol] + Nicotinamide adenine dinucleotide [cytosol] + Nicotinamide adenine dinucleotide phosphate - reduced [cytosol] | several | 1.6.1.1 | HDIOOA_03428 and HDIOOA_03431 | -
Thioredoxin reductase (NADPH) | H+ + Nicotinamide adenine dinucleotide phosphate - reduced + Oxidized thioredoxin → Nicotinamide adenine dinucleotide phosphate + Reduced thioredoxin | cytosol | 1.6.4.5, 1.8.1.9 | HDIOOA_00697 or HDIOOA_00741 or HDIOOA_01719 or HDIOOA_03218 or HDIOOA_03330 or HDIOOA_03939 or HDIOOA_04643 or HDIOOA_04877 or (HDIOOA_00812 and HDIOOA_01719) or (HDIOOA_01276 and HDIOOA_01719) or (HDIOOA_01719 and HDIOOA_03939) or (HDIOOA_01719 and HDIOOA_04643) or (HDIOOA_01719 and HDIOOA_04727) | -
Thiosulfate Dehydrogenase ubiquinone 8  periplasm | 2 H+ [periplasm] + Ubiquinol-8 [cytosol] + Thiosulfate [periplasm] → Hydrogen sulfide [periplasm] + 2 H+ [cytosol] + Ubiquinone-8 [cytosol] + Sulfite [periplasm] | several | - | HDIOOA_01864 | -
Ubiquinol   cytochrome c reductase | Ubiquinol-8 [cytosol] + 2 Ferricytochrome c C42H52FeN8O6S2 [cytosol] → Ubiquinone-8 [cytosol] + 2 H+ [periplasm] + 2 Ferrocytochrome c C42H53FeN8O6S2 [cytosol] | several | - | HDIOOA_01967 and HDIOOA_01968 and HDIOOA_01969 | -
Cytochrome c oxidase aa3  2 protons1 electron    periplasm | 2 Ferrocytochrome c C42H53FeN8O6S2 + 0.5 O2 + 2 H+ → 2 Ferricytochrome c C42H52FeN8O6S2 + H2O | cytosol | - | HDIOOA_04101 and HDIOOA_04102 and HDIOOA_04104 and HDIOOA_04106 | -
Cytochrome oxidase bd (menaquinol-8: 2 protons) (periplasm) | 2 H+ [cytosol] + Menaquinol 8 [cytosol] + 0.5 O2 [cytosol] → H2O [cytosol] + 2 H+ [periplasm] + Menaquinone 8 [cytosol] | several | - | HDIOOA_01610 | -
Formate Dehydrogenase (menaquinone-8) (periplasm) | Formate [periplasm] + 2 H+ [cytosol] + Menaquinone 8 [cytosol] → CO2 [periplasm] + H+ [periplasm] + Menaquinol 8 [cytosol] | several | - | HDIOOA_01862 | -
Dimethyl sulfoxide reductase (Menaquinol 8) (periplasm) | Dimethyl sulfoxide [periplasm] + Menaquinol 8 [cytosol] → Dimethyl sulfide [periplasm] + H2O [periplasm] + Menaquinone 8 [cytosol] | several | - | HDIOOA_01864 | -
Formate Dehydrogenase (menaquinone-8) (periplasm) | Formate [periplasm] + 2 H+ [cytosol] + Menaquinone 8 [cytosol] → CO2 [cytosol] + H+ [periplasm] + Menaquinol 8 [cytosol] | several | 1.2.2.1 | HDIOOA_01862 | -
Nitrate reductase (Menaquinol-8) | 2 H+ [cytosol] + Menaquinol 8 [cytosol] + Nitrate [cytosol] → H2O [cytosol] + 2 H+ [extracellular space] + Menaquinone 8 [cytosol] + Nitrite [cytosol] | several | - | HDIOOA_01225 | -
Glycerol-3-phosphate dehydrogenase (menaquinone-8) | Glycerol 3-phosphate + Menaquinone 8 → Dihydroxyacetone phosphate + Menaquinol 8 | cytosol | - | HDIOOA_01690 or (HDIOOA_01690 and HDIOOA_03842) | -
Quinol monooxygenase (menaquinol 8) | Menaquinol 8 + 2 O2 → 2 H+ + Menaquinone 8 + 2 Superoxide anion | cytosol | - | - | -
Hydrogenase (menaquinone8: 2 protons) (periplasm) | Hydrogen [cytosol] + 2 H+ [cytosol] + Menaquinone 8 [cytosol] → 2 H+ [periplasm] + Menaquinol 8 [cytosol] | several | - | HDIOOA_02797 | -
Thiosulfate Dehydrogenase menaquinone 8  periplasm | 2 H+ [periplasm] + Menaquinol 8 [cytosol] + Thiosulfate [periplasm] → Hydrogen sulfide [periplasm] + 2 H+ [cytosol] + Menaquinone 8 [cytosol] + Sulfite [periplasm] | several | - | HDIOOA_01864 | -
L-Lactate dehydrogenase (menaquinone) | L-Lactate + Menaquinone 8 → Menaquinol 8 + Pyruvate | cytosol | 1.1.2.3 | HDIOOA_01661 | -
NADH dehydrogenase (menaquinone-8 & 0 protons) | H+ + Menaquinone 8 + Nicotinamide adenine dinucleotide - reduced → Menaquinol 8 + Nicotinamide adenine dinucleotide | cytosol | - | HDIOOA_01195 or HDIOOA_01402 or HDIOOA_04093 or HDIOOA_04739 | -
NADPH Quinone Reductase (Menaquinone-8) | H+ + Menaquinone 8 + Nicotinamide adenine dinucleotide phosphate - reduced → Menaquinol 8 + Nicotinamide adenine dinucleotide phosphate | cytosol | - | HDIOOA_04739 | -
Nitrite Reductase (NADH) | 5 H+ + 3 Nicotinamide adenine dinucleotide - reduced + Nitrite → 2 H2O + 3 Nicotinamide adenine dinucleotide + Ammonium | cytosol | 1.7.1.15, 1.7.1.4 | HDIOOA_01224 or (HDIOOA_01223 and HDIOOA_01224) | -
Dimethyl sulfoxide reductase (Demethylmenaquinol 8) (periplasm) | 2-Demethylmenaquinol 8 [cytosol] + Dimethyl sulfoxide [periplasm] → 2-Demethylmenaquinone 8 [cytosol] + Dimethyl sulfide [periplasm] + H2O [periplasm] | several | - | HDIOOA_01864 | -
Glycerol-3-phosphate dehydrogenase (demethylmenaquinone-8) | 2-Demethylmenaquinone 8 + Glycerol 3-phosphate → 2-Demethylmenaquinol 8 + Dihydroxyacetone phosphate | cytosol | 1.1.99.5 | HDIOOA_01690 or (HDIOOA_01690 and HDIOOA_03842) | -
Thiosulfate Dehydrogenase Demethylmenaquinol 8  periplasm | 2-Demethylmenaquinol 8 [cytosol] + 2 H+ [periplasm] + Thiosulfate [periplasm] → 2-Demethylmenaquinone 8 [cytosol] + Hydrogen sulfide [periplasm] + 2 H+ [cytosol] + Sulfite [periplasm] | several | - | HDIOOA_01864 | -
Hydrogenase (Demethylmenaquinone-8: 2 protons) (periplasm) | 2-Demethylmenaquinone 8 [cytosol] + Hydrogen [cytosol] + 2 H+ [cytosol] → 2-Demethylmenaquinol 8 [cytosol] + 2 H+ [periplasm] | several | 1.18.99.1 | HDIOOA_02797 | -
NADH dehydrogenase (demethylmenaquinone-8 & 0 protons) | 2-Demethylmenaquinone 8 + H+ + Nicotinamide adenine dinucleotide - reduced → 2-Demethylmenaquinol 8 + Nicotinamide adenine dinucleotide | cytosol | - | HDIOOA_01195 or HDIOOA_01402 or HDIOOA_04093 or HDIOOA_04739 | -

Subsystem: Oxidative Phosphorylation